Pathway: Arginine biosynthesis - Arthrobacter sp. ATCC 21022
KEGG pathway arz00220
Organism: Arthrobacter sp. ATCC 21022 (Prokaryotes > Bacteria > Actinomycetota > Paenarthrobacter)
Derived from the reference map by orthology, which does not show that the pathway is active here.
Only part of this genome's gene assignments is listed here.
Class: Metabolism > Amino acid metabolism

## Ornithine biosynthesis, glutamate => ornithine (module M00028, complete in this genome)
(1) L-Glutamate => N-Acetyl-L-glutamate. Acetyl-CoA + L-Glutamate <=> CoA + N-Acetyl-L-glutamate (R00259, EC 2.3.1.1). Catalysed by amino-acid N-acetyltransferase: AUT26_00675; glutamate N-acetyltransferase / amino-acid N-acetyltransferase: AUT26_07155; N-acetylglutamate synthase: AUT26_11290.
(2) N-Acetyl-L-glutamate => N-Acetyl-L-glutamate 5-phosphate. ATP + N-Acetyl-L-glutamate <=> ADP + N-Acetyl-L-glutamate 5-phosphate (R02649, EC 2.7.2.8). Catalysed by acetylglutamate kinase: AUT26_07160.
(3) N-Acetyl-L-glutamate 5-phosphate => N-Acetyl-L-glutamate 5-semialdehyde. N-Acetyl-L-glutamate 5-semialdehyde + Orthophosphate + NADP+ <=> N-Acetyl-L-glutamate 5-phosphate + NADPH + H+ (R03443, EC 1.2.1.38). Catalysed by N-acetyl-gamma-glutamyl-phosphate reductase: AUT26_07150.
(4) N-Acetyl-L-glutamate 5-semialdehyde => N-Acetylornithine. N-Acetylornithine + 2-Oxoglutarate <=> N-Acetyl-L-glutamate 5-semialdehyde + L-Glutamate (R02283, EC 2.6.1.11). Catalysed by acetylornithine/N-succinyldiaminopimelate aminotransferase: argD (AUT26_07165).
(5) N-Acetylornithine => L-Ornithine. N-Acetylornithine + H2O <=> Acetate + L-Ornithine (R00669, EC 3.5.1.16). Catalysed by acetylornithine deacetylase: AUT26_02080. Alternatively: N-Acetylornithine + L-Glutamate <=> L-Ornithine + N-Acetyl-L-glutamate (R02282, EC 2.3.1.35). Catalysed by glutamate N-acetyltransferase / amino-acid N-acetyltransferase: AUT26_07155.

## Arginine biosynthesis, ornithine => arginine (module M00844, complete in this genome)
(1) Carbamoyl phosphate + L-Ornithine => L-Citrulline. Carbamoyl phosphate + L-Ornithine <=> Orthophosphate + L-Citrulline (R01398, EC 2.1.3.3). Catalysed by ornithine carbamoyltransferase: AUT26_07170.
(2) L-Citrulline + L-Aspartate => N-(L-Arginino)succinate. ATP + L-Citrulline + L-Aspartate <=> AMP + Diphosphate + N-(L-Arginino)succinate (R01954, EC 6.3.4.5). Catalysed by argininosuccinate synthase: AUT26_07180.
(3) N-(L-Arginino)succinate => L-Arginine + Fumarate. N-(L-Arginino)succinate <=> Fumarate + L-Arginine (R01086, EC 4.3.2.1). Catalysed by argininosuccinate lyase: AUT26_07185.

## Ornithine-ammonia cycle (module M00978, partly present)
(1) Ammonia => L-Glutamine. ATP + L-Glutamate + Ammonia <=> ADP + Orthophosphate + L-Glutamine (R00253, EC 6.3.1.2). Catalysed by glutamine synthetase: AUT26_02085, AUT26_07620, AUT26_07640.
(2) L-Glutamine => Carbamoyl phosphate. 2 ATP + L-Glutamine + HCO3- + H2O <=> 2 ADP + Orthophosphate + L-Glutamate + Carbamoyl phosphate (R00575, EC 6.3.5.5). Catalysed by carbamoyl-phosphate synthase large subunit: carB (AUT26_11180); carbamoyl-phosphate synthase small subunit: AUT26_11185.
(3) Carbamoyl phosphate => L-Citrulline. Reaction R01398 (AUT26_07170), as in step 1 of module M00844.
(4) L-Citrulline => N-(L-Arginino)succinate. Reaction R01954 (AUT26_07180), as in step 2 of module M00844.
(5) N-(L-Arginino)succinate => L-Arginine. Reaction R01086 (AUT26_07185), as in step 3 of module M00844.
(6) L-Arginine => CO2 + Ammonia. Reaction R13308.

## Further reactions
- N-Acetyl-L-citrulline => L-Citrulline. N-Acetyl-L-citrulline + H2O <=> Acetate + L-Citrulline (R09107, EC 3.5.1.16). Catalysed by acetylornithine deacetylase: AUT26_02080.
- L-Glutamate <=> Ammonia. L-Glutamate + NAD+ + H2O <=> 2-Oxoglutarate + Ammonia + NADH + H+ (R00243, EC 1.4.1.2). Catalysed by glutamate dehydrogenase: AUT26_01720, AUT26_09015, AUT26_13215.
- L-Glutamate <=> Ammonia. L-Glutamate + NADP+ + H2O <=> 2-Oxoglutarate + Ammonia + NADPH + H+ (R00248, EC 1.4.1.4). Catalysed by glutamate dehydrogenase (NADP+): AUT26_15925.
- L-Glutamine => Ammonia. L-Glutamine + H2O <=> L-Glutamate + Ammonia (R00256, EC 3.5.1.2, 6.3.5.5). Catalysed by glutaminase: AUT26_15095; carbamoyl-phosphate synthase large subunit: carB; carbamoyl-phosphate synthase small subunit: AUT26_11185; phosphoribosylformylglycinamidine synthase subunit PurQ / glutaminase: AUT26_02790.
- Urea => Ammonia + HCO3-. Urea + 2 H2O <=> HCO3- + 2 Ammonia (R13420, EC 3.5.1.5). Catalysed by urease subunit alpha: ureC (AUT26_00920); urease subunit beta: AUT26_00915; urease subunit gamma: AUT26_00910.
- 2-Oxoglutarate => L-Glutamate. L-Alanine + 2-Oxoglutarate <=> Pyruvate + L-Glutamate (R00258, EC 2.6.1.2). Catalysed by alanine-synthesizing transaminase: AUT26_13890, AUT26_17285.
- 2-Oxoglutarate => L-Glutamate. L-Aspartate + 2-Oxoglutarate <=> Oxaloacetate + L-Glutamate (R00355, EC 2.6.1.1). Catalysed by aspartate aminotransferase: AUT26_00905, AUT26_06845, AUT26_14605, AUT26_18565.

## Modules complete in this genome
- Ornithine biosynthesis, glutamate => ornithine (M00028)
- Arginine biosynthesis, ornithine => arginine (M00844)
